AGORA2 Pseudomonas fluorescens PfO 1: Phenylalanine metabolism
Organism: Pseudomonas fluorescens PfO 1
19 reactions and 27 genes.
Reactions are grouped by the subsystem they have in other AGORA2 strains.

1. L-Arogenate hydro-lyase (AROH), EC 4.2.1.51
   L-Arogenate + H+ -> CO2 + H2O + L-phenylalanine  (cytoplasm)
   Genes: 205922.5.3810_14.peg
   MetaNetX MNXR8552

2. L-Phenylalanine,tetrahydrobiopterin:oxygen oxidoreductase (PHE4MO), EC 1.14.16.1
   O2 + L-phenylalanine + 5,6,7,8-tetrahydrobiopterin -> 6,7-dihydrobiopterin + H2O + L-tyrosine  (cytoplasm)
   Genes: g.353.peg.644
   MetaNetX MNXR83662

3. Phenylalanine Transaminase (PHETA1), EC 2.6.1.1, 2.6.1.42, 2.6.1.5, 2.6.1.57, 2.6.1.58, 2.6.1.9
   2-Oxoglutarate + L-phenylalanine <-> L-glutamate + keto-phenylpyruvate  (cytoplasm)
   Genes: 205922.5.1524_21.peg or 205922.5.1909_16.peg or 205922.5.2562_21.peg or 205922.5.2939_21.peg or 205922.5.3546_21.peg or 205922.5.4075_17.peg or 205922.5.884_20.peg
   Rhea 25155; KEGG R00694; MetaNetX MNXR102631

4. Phenylpyruvate:Oxygen Oxidoreductase (Hydroxylating, Decarboxylating) (PPOR), EC 1.13.11.27
   O2 + keto-phenylpyruvate -> 2-Hydroxyphenylacetate + CO2  (cytoplasm)
   Genes: g.353.peg.1002 or g.353.peg.4314 or g.353.peg.1002 or g.353.peg.4314
   Rhea 31110; KEGG R01372; MetaNetX MNXR103126

5. L-Phenylalanine, Tetrahydrobiopterin:Oxygen Oxidoreductase (4-Hydroxylating) (PHETHPTOX2)
   O2 + L-phenylalanine + 5,6,7,8-tetrahydrobiopterin -> 4a-hydroxytetrahydrobiopterin + L-tyrosine  (cytoplasm)
   Genes: g.353.peg.644
   Rhea 15904; KEGG R01518; MetaNetX MNXR102633

6. L-Phenylalanine Carboxy-Lyase (PHYCBOXL), EC 4.1.1.28, 4.1.1.53
   H+ + L-phenylalanine -> CO2 + 2-phenylethanamine  (cytoplasm)
   Genes: g.353.peg.977
   Rhea 19720; KEGG R00699; MetaNetX MNXR102650

7. 3-deoxy-D-arabino-heptulosonate 7-phosphate synthetase (DDPA), EC 4.1.2.15
   D-Erythrose 4-phosphate + H2O + Phosphoenolpyruvate -> 2-Dehydro-3-deoxy-D-arabino-heptonate 7-phosphate + phosphate  (cytoplasm)
   Genes: unknown gene and g.353.peg.2507 and (g.353.peg.2132 or g.353.peg.2737)
   MetaNetX MNXR1486

8. 3-dehydroquinate synthase (DHQS), EC 4.2.3.4
   2-Dehydro-3-deoxy-D-arabino-heptonate 7-phosphate -> 3-Dehydroquinate + phosphate  (cytoplasm)
   Genes: g.353.peg.1458
   MetaNetX MNXR1594

9. 3-dehydroquinate dehydratase, irreversible (DHQTi), EC 4.2.1.10
   3-Dehydroquinate -> 3-Dehydroshikimate + H2O  (cytoplasm)
   Genes: g.353.peg.2542 or g.353.peg.4027
   MetaNetX MNXR55233

10. shikimate dehydrogenase (SHK3Dr), EC 1.1.1.25
   3-Dehydroshikimate + H+ + NADPH <-> NADP+ + Shikimate  (cytoplasm)
   Genes: g.353.peg.276 or g.353.peg.4924 or g.353.peg.2786
   MetaNetX MNXR55917

11. shikimate kinase (SHKK), EC 2.7.1.71
   ATP + Shikimate -> ADP + H+ + Shikimate 5-phosphate  (cytoplasm)
   Genes: 205922.5.413_1.peg
   MetaNetX MNXR4842

12. 3-phosphoshikimate 1-carboxyvinyltransferase (PSCVT), EC 2.5.1.19
   Phosphoenolpyruvate + Shikimate 5-phosphate <-> 5-O-(1-Carboxyvinyl)-3-phosphoshikimate + phosphate  (cytoplasm)
   Genes: 205922.5.4074_23.peg
   MetaNetX MNXR4464

13. chorismate synthase (CHORS), EC 4.2.3.5
   5-O-(1-Carboxyvinyl)-3-phosphoshikimate -> chorismate + phosphate  (cytoplasm)
   Genes: 205922.5.1751.peg
   MetaNetX MNXR1160

14. chorismate mutase (CHORM), EC 5.4.99.5
   chorismate -> Prephenate  (cytoplasm)
   Genes: 205922.5.4076_10_13.peg
   MetaNetX MNXR1159

15. L-arogenate:2-oxoglutarate aminotransferase (LARGNAT), EC 2.6.1.57
   L-Arogenate + Oxaloacetate <-> L-aspartate + Prephenate  (cytoplasm)
   Genes: 205922.5.1524_21.peg or 205922.5.1909_16.peg or 205922.5.2562_21.peg or 205922.5.2939_21.peg or 205922.5.3546_21.peg or 205922.5.4075_17.peg or 205922.5.884_20.peg
   MetaNetX MNXR8691

16. prephenate dehydratase (PPNDH), EC 4.2.1.51
   H+ + Prephenate -> CO2 + H2O + keto-phenylpyruvate  (cytoplasm)
   Genes: 205922.5.3810_14.peg or 205922.5.4076_10_13.peg
   MetaNetX MNXR4404

17. 2-hydroxy-6-ketonona-2,4-dienedioic acid hydrolase (HKNDDH), EC 3.7.1.-
   H2O + 2-Hydroxy-6-oxonona-2,4-diene-1,9-dioate -> H+ + 2-Oxopent-4-enoate + Succinate  (cytoplasm)
   Genes: g.353.peg.2239
   MetaNetX MNXR71753

18. 2-hydroxy-6-ketononotrienedioate hydrolase (HKNTDH), EC 3.7.1.14
   H2O + 2-hydroxy-6-ketononatrienedioate -> Fumarate + H+ + 2-Oxopent-4-enoate  (cytoplasm)
   Genes: g.353.peg.2239
   MetaNetX MNXR79300

19. Quinate:pyrroloquinoline-quinone 5-oxidoreductase (QUIDH), EC 1.1.99.25
   Pyrroloquinoline-quinone + Quinate -> 3-Dehydroquinate + Reduced pyrroloquinoline-quinone  (cytoplasm)
   Genes: g.353.peg.2190
   MetaNetX MNXR84091